One subsystem of S46_minglc_871_04-11-2021 (andreas-wagner-uzh/community-assembly-2022), a genome-scale metabolic model of an organism or community that the file does not name: 10 reactions.
The model file names no subsystems; reactions are grouped by the subsystem or pathway that their identifiers have in BiGG, VMH, KEGG or MetaCyc, so a group may be only a fragment of its pathway.

1. (S)-Lactaldehyde:NADP+ oxidoreductase
   NADP + lald-L <-> NADPH + H+ + mthgxl  (cytosol)

2. Pyruvaldehyde:NAD+ oxidoreductase
   H2O + NAD + mthgxl -> NADH + Pyruvate + H+  (cytosol)

3. Pyruvate:oxygen 2-oxidoreductase (phosphorylating)
   O2 + Phosphate + Pyruvate -> CO2 + H2O2 + actp  (cytosol)

4. (S)-Lactate:oxaloacetate oxidoreductase
   Oxaloacetate + lac-L <-> Pyruvate + L-Malate  (cytosol)

5. 2-Oxopropanal:NADP+ oxidoreductase
   H2O + NADP + mthgxl -> NADPH + Pyruvate + H+  (cytosol)

6. Acetyl adenylate:CoA ligase (AMP-forming)
   CoA + Acetyl adenylate <-> AMP + Acetyl-CoA  (cytosol)

7. Acetyl-CoA hydrolase
   H2O + Acetyl-CoA -> CoA + Acetate  (cytosol)

8. rxn00749
   H2O + Acetaldehyde + Pyrroloquinoline-quinone <-> Acetate + PQQH2  (cytosol)

9. 2-Hydroxyethylenedicarboxylate hydro-lyase
   enol-Oxaloacetate <-> H2O + 2-Butynedioic acid  (cytosol)

10. Pyrophosphate:oxaloacetate carboxy-lyase (transphosphorylating)
   PPi + Oxaloacetate <-> Phosphate + CO2 + Phosphoenolpyruvate  (cytosol)

Subsystem: Pyruvate metabolism